model_updatedBiggDatabase (BioSystemsUM/bit-analysis): Transport
Organism: an organism or community that the file does not name
5 reactions and 1 gene.
The model file names no subsystems; reactions are grouped by the subsystem or pathway that their identifiers have in BiGG, VMH, KEGG or MetaCyc, so a group may be only a fragment of its pathway.

- mthgxl c Methylglyoxal [cytosol] ⇌ mthgxl e Methylglyoxal [extracellular space]. mthgxl c⇌mthgxl e, encoded by WP_004572853.
- glyc c Glycerol [cytosol] ⇌ glyc e Glycerol [extracellular space]. glyc c⇌glyc e, encoded by WP_004572853.
- h2o e H2O H2O [extracellular space] ⇌ h2o c H2O H2O [cytosol]. h2o e⇌h2o c, encoded by WP_004572853.
- dha e Dihydroxyacetone [extracellular space] ⇌ dha c Dihydroxyacetone [cytosol]. dha e⇌dha c, encoded by WP_004572853.
- nh4 e Ammonium [extracellular space] ⇌ nh4 c Ammonium [cytosol]. nh4 e⇌nh4 c, encoded by WP_004572853.